One subsystem of humanGEM (SysBioChalmers/EnzymeConstrained_humanModels), a genome-scale metabolic model of Homo sapiens: 125 reactions and 174 genes.

1. HMR_3965, EC 3.6.1.23
   dUDP + H2O → dUMP + H+ + Pi  (cytosol)
   Genes: DUT

2. HMR_3968, EC 2.7.4.9
   ADP + dUDP ⇌ ATP + dUMP  (cytosol)
   Genes: DTYMK

3. Nucleoside-Triphosphate Diphosphatase, EC 3.6.1.19
   ATP + H2O → AMP + H+ + PPi  (mitochondria)
   Genes: ITPA

4. HMR_3967, EC 2.7.4.14
   CDP + GDP ⇌ CMP + GTP  (cytosol)
   Genes: CMPK1

5. HMR_3999, EC 3.6.1.5
   ADP + H2O → AMP + H+ + Pi  (extracellular)
   Genes: ENTPD1 or ENTPD3 or ENTPD8
   Evidence: PMID 11278936

6. HMR_4024, EC 2.7.4.14, 2.7.4.25
   ADP + CDP ⇌ ATP + CMP  (cytosol)
   Genes: CMPK1
   Evidence: PMID 10462544, 11912132, 132087, 7581800, 8867780

7. HMR_4026, EC 2.7.4.14
   ADP + CDP ⇌ ATP + CMP  (mitochondria)
   Genes: CMPK2
   Evidence: PMID 10462544, 11912132, 132087, 7581800, 8867780

8. HMR_4054, EC 2.7.1.21
   ATP + thymidine → ADP + dTMP + H+  (cytosol)
   Genes: TK1
   Evidence: PMID 1063125, 14519855, 3457791

9. HMR_4061, EC 3.6.1.39, 3.6.1.5
   H2O + UTP → H+ + Pi + UDP  (extracellular)
   Genes: ENTPD1 or ENTPD3 or ENTPD8
   Evidence: PMID 15652174, 16752921, 17095758

10. HMR_4083
   adenosine + ATP → ADP + AMP + H+  (mitochondria)
   Genes: ADK or DCK

11. HMR_4136, EC 3.6.5.1, 3.6.5.2, 3.6.5.3, 3.6.5.4, 3.6.5.5, 3.6.5.6
   GTP + H2O → GDP + H+ + Pi  (extracellular)
   Genes: ENTPD2 or DNM2 or DNM1L or EEF1A2 or DNM1 or ENTPD1 or EFL1 or EEF1A1 or GFM2 or EEF2 or ENTPD3 or GFM1 or CANT1 or TUFM or ENTPD5 or ENTPD8 or ENTPD4 or ENTPD6 or DNM3
   Evidence: PMID 15652174, 16752921, 17095758

12. HMR_4180, EC 2.7.1.48
   ATP + cytidine → ADP + CMP + H+  (cytosol)
   Genes: UCK1 or UCK2 or UCKL1
   Evidence: PMID 132087, 64250

13. HMR_4185, EC 2.7.7.4
   ATP + H+ + sulfate → adenylyl sulfate + PPi  (cytosol)
   Genes: PAPSS1 or PAPSS2
   Evidence: PMID 10679223

14. HMR_4186, EC 2.7.1.25
   adenylyl sulfate + ATP → ADP + PAPS  (cytosol)
   Genes: PAPSS1 or PAPSS2
   Evidence: PMID 10679223, 11931637

15. HMR_4342, EC 3.6.1.5, 3.6.1.6
   H2O + IDP → H+ + IMP + Pi  (extracellular)
   Genes: ENTPD2 or ENTPD1 or ENTPD3 or CANT1 or ENTPD5 or ENTPD8 or ENTPD4 or ENTPD6
   Evidence: PMID 15652174, 16752921, 17095758

16. HMR_4344, EC 1.3.1.1
   5,6-Dihydrouracil + NAD+ ⇌ H+ + NADH + uracil  (cytosol)
   Evidence: PMID 1260500

17. HMR_4680, EC 2.4.2.3
   2-deoxy-D-ribose-1-phosphate + uracil ⇌ deoxyuridine + Pi  (cytosol)
   Genes: UPP2 or UPP1
   Evidence: PMID 14038100, 14156740, 6198074, 7838140

18. HMR_4641, EC 2.7.1.21
   ATP + deoxyuridine → ADP + dUMP + H+  (cytosol)
   Genes: TK1
   Evidence: PMID 1063125, 16630572, 3457791

19. HMR_4483, EC 2.7.1.21
   ATP + thymidine → ADP + dTMP + H+  (mitochondria)
   Genes: TK2
   Evidence: PMID 1063125, 14519855, 3457791

20. HMR_4516, EC 3.6.1.12
   dCDP + H2O → dCMP + H+ + Pi  (cytosol)
   Genes: DCTPP1
   Evidence: PMID 6121703

21. HMR_4507, EC 3.5.4.12
   dCMP + H2O → dUMP + NH3  (cytosol)
   Genes: DCTD
   Evidence: PMID 8448179

22. HMR_8450, EC 2.7.4.14
   dCDP + dGDP ⇌ dCMP + dGTP  (cytosol)
   Genes: CMPK1

23. HMR_8452, EC 2.7.4.14
   2 dCDP ⇌ dCMP + dCTP  (cytosol)
   Genes: CMPK1

24. HMR_8454, EC 2.7.4.14
   dADP + dCDP ⇌ dATP + dCMP  (cytosol)
   Genes: CMPK1

25. HMR_7160, EC 2.7.7.7
   0.3 dATP + 0.2 dCTP + 0.2 dGTP + 0.3 dTTP → DNA + PPi  (cytosol)
   Genes: (POLE4 and POLE3) or (POLD1 and POLD3 and POLD2 and POLD4) or (POLA2 and POLA1) or (POLA2 and POLD1 and POLD3 and POLE2 and POLA1 and POLD2 and POLE4 and POLE3 and POLD4 and POLE) or REV3L or POLQ or POLB or POLI or RFC5 or TENT4A or POLK or POLM or POLN or MYBBP1A or POLG or POLL or POLH or POLG2

26. HMR_7163, EC 3.1.11.2
   DNA + H2O → 0.3 dAMP + 0.2 dCMP + 0.2 dGMP + 0.3 dTMP  (cytosol)
   Genes: (RAD1 and RAD9A) or ENSG00000164053 or TREX2 or TREX1

27. HMR_7802, EC 2.7.4.3
   2 dADP ⇌ dAMP + dATP  (cytosol)
   Genes: AK5

28. HMR_7869, EC 2.7.4.14
   dADP + UDP ⇌ dATP + UMP  (cytosol)
   Genes: CMPK1

29. HMR_8469, EC 2.7.4.14
   CDP + dADP ⇌ CMP + dATP  (cytosol)
   Genes: CMPK1

30. HMR_7863, EC 2.7.4.14
   CDP + UDP ⇌ CTP + UMP  (cytosol)
   Genes: CMPK1

31. HMR_7161, EC 2.7.7.6, 2.7.7.19, 2.7.7.52
   0.18 ATP + 0.3 CTP + 0.34 GTP + 0.18 UTP → PPi + RNA  (cytosol)
   Genes: (POLR1A and POLR1B and POLR1E and POLR2H and POLR2L) or (POLR2J and POLR2B and POLR2E and POLR2F and POLR2C and POLR2I and POLR2D and POLR2K and POLR2H and POLR2G and POLR2L and ENSG00000181222) or POLR3B or RIPOR1 or POLR3E or POLR1H or TUT7 or PAPOLA or POLRMT or MTPAP or POLR3G or PAPOLG or POLR3GL or POLR3F or TUT4 or POLR3A or TUT1 or POLR3K or TENT2 or POLR3D or POLR1C or REG3A or NQO1 or POLR3C or ENSG00000186184 or ENSG00000206502 or PAPOLB or ENSG00000224859 or ENSG00000233795 or ENSG00000235176 or ENSG00000235443 or ENSG00000236808 or ENSG00000236949 or ENSG00000284282 or ENSG00000284832

32. HMR_7164, EC 3.1.11.2
   H2O + RNA → 0.18 AMP + 0.3 CMP + 0.34 GMP + 0.18 UMP  (cytosol)
   Genes: (RAD1 and RAD9A) or ENSG00000164053 or TREX2 or TREX1

33. HMR_7865, EC 2.7.4.14
   2 UDP ⇌ UMP + UTP  (cytosol)
   Genes: CMPK1

34. HMR_7867, EC 2.7.4.14
   GDP + UDP ⇌ GTP + UMP  (cytosol)
   Genes: CMPK1

35. HMR_7871, EC 2.7.4.14
   dCDP + UDP ⇌ dCTP + UMP  (cytosol)
   Genes: CMPK1

36. HMR_8471, EC 2.7.4.14
   CDP + dCDP ⇌ CMP + dCTP  (cytosol)
   Genes: CMPK1

37. HMR_7873, EC 2.7.4.14
   dGDP + UDP ⇌ dGTP + UMP  (cytosol)
   Genes: CMPK1

38. HMR_8448, EC 2.7.4.14
   CDP + dGDP ⇌ CMP + dGTP  (cytosol)
   Genes: CMPK1

39. HMR_8456, EC 2.7.4.14
   dCDP + UDP ⇌ dCMP + UTP  (cytosol)
   Genes: CMPK1

40. HMR_8461, EC 2.7.4.3
   dCDP + GDP ⇌ dCMP + GTP  (cytosol)
   Genes: AK5

41. HMR_8463, EC 2.7.4.14
   CDP + dCDP ⇌ CTP + dCMP  (cytosol)
   Genes: CMPK1

42. HMR_8465, EC 2.7.4.14
   2 CDP ⇌ CMP + CTP  (cytosol)
   Genes: CMPK1

43. HMR_8467, EC 2.7.4.14
   CDP + UDP ⇌ CMP + UTP  (cytosol)
   Genes: CMPK1

44. HMR_4601, EC 2.7.1.113
   ATP + deoxyguanosine → ADP + dGMP + H+  (mitochondria)
   Genes: DGUOK
   Evidence: PMID 15748706

45. HMR_8481
   dADP + dGDP ⇌ dATP + dGMP  (mitochondria)

46. HMR_4633, EC 2.7.1.76
   ATP + deoxyadenosine → ADP + dAMP + H+  (cytosol)
   Genes: ADA
   Evidence: PMID 11812127, 202960

47. HMR_4806, EC 2.1.2.2
   10-formyl-THF + GAR → H+ + N-formyl-GAR + THF  (cytosol)
   Genes: GART or ENSG00000262473
   Evidence: PMID 11381136, 4084560, 9265631

48. HMR_5394, EC 3.5.4.15
   guanosine + H2O → NH3 + xanthosine  (cytosol)
   Evidence: PMID 10348987, 14725335

49. HMR_7162, EC 2.7.7.8
   0.18 ADP + 0.3 CDP + 0.34 GDP + 0.18 UDP → Pi + RNA  (cytosol)
   Genes: PNPT1

50. HMR_7713, EC 3.1.3.5
   AMP + H2O → adenosine + Pi  (lysosome)
   Genes: NT5C2 or NT5C1A or NT5C3A or NT5C or NT5E or NT5C3B or NT5C1B or NT5M or NT5C1B-RDH14

51. HMR_7716, EC 3.1.3.5
   H2O + UMP → Pi + uridine  (lysosome)
   Genes: NT5C2 or NT5C1A or NT5C3A or NT5C or NT5E or NT5C3B or NT5C1B or NT5M or NT5C1B-RDH14

52. HMR_7721, EC 3.1.3.5
   CMP + H2O → cytidine + Pi  (lysosome)
   Genes: NT5C2 or NT5C1A or NT5C3A or NT5C or NT5E or NT5C3B or NT5C1B or NT5M or NT5C1B-RDH14

53. HMR_7725, EC 3.1.3.-
   dTMP + H2O → Pi + thymidine  (lysosome)
   Genes: NT5C2 or NT5C1A or NT5C3A or NT5C or NT5E or NT5C3B or NT5C1B or NT5M or NT5C1B-RDH14

54. HMR_7728, EC 3.1.3.5
   GMP + H2O → guanosine + Pi  (lysosome)
   Genes: NT5C2 or NT5C1A or NT5C3A or NT5C or NT5E or NT5C3B or NT5C1B or NT5M or NT5C1B-RDH14

55. HMR_7800, EC 2.7.4.3
   ADP + GDP ⇌ AMP + GTP  (cytosol)
   Genes: AK5

56. HMR_7801, EC 2.7.4.10
   ADP + GDP ⇌ AMP + GTP  (mitochondria)
   Genes: AK3

57. HMR_7866, EC 2.7.4.14
   2 UDP ⇌ UMP + UTP  (nucleus)
   Genes: CMPK1

58. HMR_7864, EC 2.7.4.14
   CDP + UDP ⇌ CTP + UMP  (nucleus)
   Genes: CMPK1

59. HMR_7885, EC 2.7.4.6
   ADP + CTP ⇌ ATP + CDP  (nucleus)
   Genes: NME1-NME2 or NME1 or NME2

60. HMR_8449, EC 2.7.4.14
   CDP + dGDP ⇌ CMP + dGTP  (nucleus)
   Genes: CMPK1

61. HMR_7874, EC 2.7.4.14
   dGDP + UDP ⇌ dGTP + UMP  (nucleus)
   Genes: CMPK1

62. HMR_7888, EC 2.7.4.6
   ADP + dGTP ⇌ ATP + dGDP  (nucleus)
   Genes: NME1-NME2 or NME1 or NME2

63. HMR_8451, EC 2.7.4.14
   dCDP + dGDP ⇌ dCMP + dGTP  (nucleus)
   Genes: CMPK1

64. HMR_8453, EC 2.7.4.14
   2 dCDP ⇌ dCMP + dCTP  (nucleus)
   Genes: CMPK1

65. HMR_8455, EC 2.7.4.14
   dADP + dCDP ⇌ dATP + dCMP  (nucleus)
   Genes: CMPK1

66. HMR_7870, EC 2.7.4.14
   dADP + UDP ⇌ dATP + UMP  (nucleus)
   Genes: CMPK1

67. HMR_7892, EC 2.7.4.6
   ADP + dATP ⇌ ATP + dADP  (nucleus)
   Genes: NME1-NME2 or NME1 or NME2

68. HMR_8470, EC 2.7.4.14
   CDP + dADP ⇌ CMP + dATP  (nucleus)
   Genes: CMPK1

69. HMR_7868, EC 2.7.4.14
   GDP + UDP ⇌ GTP + UMP  (nucleus)
   Genes: CMPK1

70. HMR_7872, EC 2.7.4.14
   dCDP + UDP ⇌ dCTP + UMP  (nucleus)
   Genes: CMPK1

71. HMR_7891, EC 2.7.4.6
   ADP + dCTP ⇌ ATP + dCDP  (nucleus)
   Genes: NME1-NME2 or NME1 or NME2

72. HMR_8457, EC 2.7.4.14
   dCDP + UDP ⇌ dCMP + UTP  (nucleus)
   Genes: CMPK1

73. HMR_8459, EC 2.7.4.14
   ADP + dCDP ⇌ ATP + dCMP  (nucleus)
   Genes: CMPK1

74. HMR_8460, EC 2.7.4.14
   CDP + dCDP ⇌ CTP + dCMP  (nucleus)
   Genes: CMPK1

75. HMR_8466, EC 2.7.4.14
   2 CDP ⇌ CMP + CTP  (nucleus)
   Genes: CMPK1

76. HMR_8462, EC 2.7.4.14
   dCDP + GDP ⇌ dCMP + GTP  (nucleus)
   Genes: CMPK1

77. HMR_8478, EC 2.7.1.74
   ADP + dCMP + H+ ⇌ ATP + deoxycytidine  (nucleus)
   Genes: DCK

78. HMR_8479, EC 2.7.1.74
   dCMP + H+ + UDP ⇌ deoxycytidine + UTP  (nucleus)
   Genes: DCK

79. HMR_8480, EC 3.5.4.5
   deoxycytidine + H2O → deoxyuridine + NH3  (nucleus)
   Genes: AICDA

80. HMR_7884, EC 2.7.4.6
   ADP + UTP ⇌ ATP + UDP  (nucleus)
   Genes: NME1-NME2 or NME1 or NME2

81. HMR_8468, EC 2.7.4.14
   CDP + UDP ⇌ CMP + UTP  (nucleus)
   Genes: CMPK1

82. HMR_8472, EC 2.7.4.14
   CDP + dCDP ⇌ CMP + dCTP  (nucleus)
   Genes: CMPK1

83. HMR_7876, EC 2.7.4.14
   ADP + UDP ⇌ ATP + UMP  (nucleus)
   Genes: CMPK1

84. HMR_8458, EC 2.7.4.14
   ADP + CDP ⇌ ATP + CMP  (nucleus)
   Genes: CMPK1

85. HMR_8464, EC 2.7.4.14
   CDP + GDP ⇌ CMP + GTP  (nucleus)
   Genes: CMPK1

86. HMR_7875, EC 2.7.4.14
   ADP + UDP ⇌ ATP + UMP  (mitochondria)
   Genes: CMPK2

87. HMR_7717
   H2O + UMP → Pi + uridine  (mitochondria)
   Genes: NT5C2 or NT5C1A or NT5C3A or NT5C or NT5E or NT5C3B or NT5C1B or NT5M or NT5C1B-RDH14

88. HMR_7878, EC 2.7.4.6
   ADP + dITP ⇌ ATP + dIDP  (cytosol)
   Genes: NME1-NME2 or NME3 or NME4 or NME5 or NME7 or NME6 or NME1 or NME2

89. HMR_7879, EC 3.6.1.19
   dITP + H2O → dIMP + H+ + PPi  (cytosol)
   Genes: ITPA

90. HMR_7880, EC 3.1.3.-
   dIMP + H2O → deoxyinosine + Pi  (cytosol)
   Genes: NT5C

91. HMR_7881, EC 2.7.4.6
   ADP + dITP ⇌ ATP + dIDP  (nucleus)
   Genes: NME1-NME2 or NME1 or NME2

92. HMR_7882, EC 2.7.4.6
   ADP + GTP ⇌ ATP + GDP  (nucleus)
   Genes: NME1-NME2 or NME1 or NME2

93. HMR_7883, EC 2.7.4.6
   ADP + UTP ⇌ ATP + UDP  (mitochondria)
   Genes: NME1-NME2 or NME3 or NME4 or NME5 or NME7 or AK9 or NME6 or NME1 or NME2

94. HMR_7886, EC 2.7.4.6
   ADP + dTTP ⇌ ATP + dTDP  (mitochondria)
   Genes: NME1-NME2 or NME3 or NME4 or NME5 or NME7 or AK9 or NME6 or NME1 or NME2

95. HMR_7887, EC 2.7.4.6
   ADP + dTTP ⇌ ATP + dTDP  (nucleus)
   Genes: NME1-NME2 or NME1 or NME2

96. HMR_7889, EC 2.7.4.6
   ADP + dUTP ⇌ ATP + dUDP  (nucleus)
   Genes: NME1-NME2 or NME1 or NME2

97. HMR_7890, EC 2.7.4.6
   ADP + dCTP ⇌ ATP + dCDP  (mitochondria)
   Genes: NME1-NME2 or NME3 or NME4 or NME5 or NME7 or AK9 or NME6 or NME1 or NME2

98. HMR_7893, EC 2.7.4.6
   ADP + ITP ⇌ ATP + IDP  (nucleus)
   Genes: NME1-NME2 or NME1 or NME2

99. HMR_7894, EC 2.7.4.6
   ADP + dITP ⇌ ATP + dIDP  (mitochondria)
   Genes: NME1-NME2 or NME3 or NME4 or NME5 or NME7 or AK9 or NME6 or NME1 or NME2

100. HMR_7895, EC 2.7.4.6
   ADP + ITP ⇌ ATP + IDP  (mitochondria)
   Genes: NME1-NME2 or NME3 or NME4 or NME5 or NME7 or AK9 or NME6 or NME1 or NME2

101. HMR_8083, EC 3.1.4.35
   cGMP + H2O → GMP + H+  (nucleus)
   Genes: PDE4A or PDE8A or PDE6C or PDE4C or ENSG00000112541 or PDE8B or PDE4D or PDE1A or PDE1B or PDE11A or PDE6A or PDE6B or IL18BP or PDE5A or PDE6H or PDE3B or PDE1C or PDE6D or PDE9A or PDE7B or PDE3A or PDE4B or PDE6G or PDE2A or PDE7A

102. HMR_8085, EC 3.1.4.17
   cGMP + H2O → GMP + H+  (Golgi apparatus)
   Genes: PDE4A or PDE8A or PDE6C or PDE4C or ENSG00000112541 or PDE8B or PDE4D or PDE1A or PDE1B or PDE11A or PDE6A or PDE6B or IL18BP or PDE5A or PDE6H or PDE3B or PDE1C or PDE6D or PDE9A or PDE7B or PDE3A or PDE4B or PDE6G or PDE2A or PDE7A

103. HMR_8087, EC 3.1.4.17
   cAMP + H2O → AMP + H+  (Golgi apparatus)
   Genes: PDE4A or PDE8A or PDE6C or PDE4C or ENSG00000112541 or PDE8B or PDE4D or PDE1A or PDE1B or PDE11A or PDE6A or PDE6B or IL18BP or PDE5A or PDE6H or PDE3B or PDE1C or PDE6D or PDE9A or PDE7B or PDE3A or PDE4B or PDE6G or PDE2A or PDE7A

104. HMR_8443, EC 3.6.1.13
   ADP-glucose + H2O → AMP + glucose-1-phosphate + 2 H+  (cytosol)
   Genes: NUDT5 or ADPRM or NUDT9

105. HMR_8444, EC 3.6.1.13
   ADP-mannose + H2O → AMP + 2 H+ + mannose-1-phosphate  (cytosol)
   Genes: NUDT5 or ADPRM or NUDT9

106. HMR_8445
   ATP + cytidine → ADP + CMP + H+  (mitochondria)
   Genes: UCK1 or UCK2 or UCKL1

107. HMR_8446, EC 3.5.4.5
   cytidine + H2O → NH3 + uridine  (nucleus)
   Genes: AICDA

108. HMR_8473, EC 3.5.4.4
   deoxyadenosine + H2O → deoxyinosine + NH3  (extracellular)
   Genes: ADA

109. HMR_8474, EC 3.6.1.5, 3.6.1.6, 3.6.1.42
   ATP + 2 H2O → AMP + 2 H+ + 2 Pi  (extracellular)
   Genes: ENTPD2 or ENTPD1 or ENTPD3 or CANT1 or ENTPD5 or ENTPD8 or ENTPD4 or ENTPD6

110. HMR_8477
   ADP + dCMP + H+ ⇌ ATP + deoxycytidine  (mitochondria)
   Genes: DCK

111. HMR_8482, EC 1.8.1.9
   H+ + NADPH + oxidized thioredoxin → NADP+ + thioredoxin  (mitochondria)
   Genes: TXNRD2 or TXNRD3 or TXNRD1 or ENSG00000283374

112. HMR_8483, EC 3.6.1.23
   dUTP + H2O → dUMP + H+ + PPi  (nucleus)
   Genes: DUT

113. HMR_8484
   ATP + inosine → ADP + H+ + IMP  (mitochondria)

114. HMR_8485, EC 3.6.1.6
   H2O + UDP → H+ + Pi + UMP  (Golgi apparatus)
   Genes: CANT1 or ENTPD4 or ENTPD6

115. HMR_8486, EC 2.4.2.1
   adenosine + Pi ⇌ adenine + ribose-1-phosphate  (cytosol)
   Genes: PNP

116. HMR_8487, EC 3.1.3.5
   H2O + UMP → Pi + uridine  (extracellular)
   Genes: NT5C3A or NT5E

117. HMR_8488, EC 3.6.1.19
   H2O + XTP → H+ + PPi + xanthosine-5-phosphate  (cytosol)
   Genes: ITPA

118. HMR_8489, EC 3.6.1.19
   H2O + ITP → H+ + IMP + PPi  (cytosol)
   Genes: ITPA

119. HMR_8493, EC 3.1.3.2
   dCMP + H2O → deoxycytidine + Pi  (lysosome)
   Genes: ACP2

120. HMR_8494, EC 3.1.3.2
   dAMP + H2O → deoxyadenosine + Pi  (lysosome)
   Genes: ACP2

121. HMR_8495, EC 3.1.3.2
   dGMP + H2O → deoxyguanosine + Pi  (lysosome)
   Genes: ACP2

122. ADPribose Diphosphatase, Mitochondrial, EC 3.6.1.13
   H2O + ADP-ribose → AMP + 2 H+ + ribose-5-phosphate  (mitochondria)
   Genes: NUDT9
   Evidence: PMID 12427752, 12948489, 15347676

123. HMR_4640, EC 2.7.4.4, 2.7.4.9
   ATP + dUMP → ADP + dUDP  (mitochondria)
   Genes: DTYMK
   Evidence: PMID 13363863

124. HMR_6625, EC 2.7.1.21
   ATP + deoxyuridine → ADP + dUMP + H+  (mitochondria)
   Genes: TK2

125. HMR_6626, EC 3.1.3.-
   dUMP + H2O → deoxyuridine + Pi  (mitochondria)
   Genes: NT5C or NT5M

Subsystem: Nucleotide metabolism